One subsystem of Path2Models BMID000000140904, a genome-scale metabolic model of Rickettsia rickettsii str. Brazil: 8 reactions and 2 genes.
The model assigns no subsystems; reactions are grouped by the KEGG pathway of their KEGG reaction, so a group may be only a fragment of its pathway. Arrows are two-way because the pipeline did not curate directions.

- 3-methyl-2-oxobutanoate + L-alanine zwitterion <-> L-valine zwitterion + pyruvate in the intracellular. L-Valine:pyruvate aminotransferase (EC 2.6.1.66), encoded by RPN_03580.
- 3-methyl-2-oxobutanoate + L-glutamate <-> L-valine zwitterion + 2-oxoglutarate in the intracellular. L-Valine:2-oxoglutarate aminotransferase (EC 2.6.1.42, 2.6.1.6), encoded by RPN_03580.
- 2-oxoglutarate + L-isoleucine zwitterion <-> (S)-3-methyl-2-oxovalerate + L-glutamate in the intracellular. L-Isoleucine:2-oxoglutarate aminotransferase (EC 2.6.1.42, 2.6.1.67), encoded by RPN_03580.
- H2O + L-isoleucine zwitterion + NAD(+) <-> H(+) + NADH(2-) + NH4(+) + (S)-3-methyl-2-oxovalerate in the intracellular. L-Isoleucine:NAD+ oxidoreductase(deaminating) (EC 1.4.1.9), encoded by RPN_03580.
- H(+) + NADH(2-) + NH4(+) + 4-methyl-2-oxopentanoate <-> L-leucine zwitterion + H2O + NAD(+) in the intracellular. L-leucine:NAD+ oxidoreductase (deaminating) (EC 1.4.1.9), encoded by RPN_03580.
- 4-methyl-2-oxopentanoate + L-glutamate <-> L-leucine zwitterion + 2-oxoglutarate in the intracellular. L-Leucine:2-oxoglutarate aminotransferase (EC 2.6.1.42, 2.6.1.6, 2.6.1.67), encoded by RPN_03580.
- H(+) + NADH(2-) + NH4(+) + 3-methyl-2-oxobutanoate <-> L-valine zwitterion + H2O + NAD(+) in the intracellular. L-Valine:NAD+ oxidoreductase(deaminating) (EC 1.4.1.23, 1.4.1.9), encoded by RPN_03580.
- NH4(+) + 2-oxobutanoate <-> L-threonine zwitterion in the intracellular. L-threonine ammonia-lyase (2-oxobutanoate-forming) (EC 4.3.1.19), encoded by RPN_03385.

Subsystem: Valine, leucine and isoleucine biosynthesis